One subsystem of Path2Models BMID000000142687, a genome-scale metabolic model of Streptococcus equi subsp. zooepidemicus (strain ATCC 35246 / C74-63): 1 reaction and 1 gene.
The model assigns no subsystems; reactions are grouped by the KEGG pathway of their KEGG reaction, so a group may be only a fragment of its pathway. Arrows are two-way because the pipeline did not curate directions.

1. acetaldehyde:NAD+ oxidoreductase (CoA-acetylating), EC 1.2.1.10
   H(+) + NADH(2-) + acetyl-CoA(4-) <-> CoA + acetaldehyde + NAD(+)  (intracellular)
   Genes: SeseC_00051
   KEGG R00228

Subsystem: Xylene degradation